PWY-8328 in an organism or community that the file does not name
Subsystem of agita_genomic (mishakula-group/Dechloromonas_agitata_GSM), a genome-scale metabolic model of an organism or community that the file does not name. It holds 3 reactions and 4 genes.

reaction | equation | compartment | EC | gene rule | PMID
Acetate:CoA ligase (AMP-forming) | ATP-c0 + CoA-c0 + Acetate-c0 => PPi-c0 + H+-c0 + AMP-c0 + Acetyl-CoA-c0 | cytosol | 6.2.1.1 | NZ_KI912532_1_2342188_2344128 or NZ_KI912532_1_2902659_2904281 or NZ_KI912532_1_3363331_3361457 or NZ_KI912532_1_673582_671651 | -
ATP:acetate adenylyltransferase | ATP-c0 + Acetate-c0 => PPi-c0 + Acetyl adenylate-c0 | cytosol | 6.2.1.1 | NZ_KI912532_1_2342188_2344128 or NZ_KI912532_1_2902659_2904281 or NZ_KI912532_1_3363331_3361457 or NZ_KI912532_1_673582_671651 | -
acetyl adenylate:CoA acetyltransferase | CoA-c0 + Acetyl adenylate-c0 => H+-c0 + AMP-c0 + Acetyl-CoA-c0 | cytosol | 6.2.1.1 | NZ_KI912532_1_2342188_2344128 or NZ_KI912532_1_2902659_2904281 or NZ_KI912532_1_3363331_3361457 or NZ_KI912532_1_673582_671651 | -

Genes: NZ_KI912532_1_2342188_2344128, NZ_KI912532_1_2902659_2904281, NZ_KI912532_1_3363331_3361457, NZ_KI912532_1_673582_671651